De Novo Triacylglycerol Biosynthesis TG(20:1(11Z)/22:4(7Z,10Z,13Z,16Z)/24:0) (SMP0091728, PW092749)

Organism: Rattus norvegicus
Category: Metabolic

Description
A triglyceride (TG, triacylglycerol, TAG, or triacylglyceride) is an ester derived from glycerol and three fatty acids. Triglycerides are the main constituents of body fat in humans and other animals, as well as vegetable fat. They are also present in the blood to enable the bidirectional transference of adipose fat and blood glucose from the liver, and are a major component of human skin oils (Wikipedia). De novo biosynthesis of triglycerides is also known as the phosphatidic acid pathway, and it is mainly associated with the liver and adipose tissue. All membrane-localized enzymes are coloured dark green in the image. First, dihydroxyacetone phosphate (or glycerone phosphate) from glycolysis is used by the cytosolic enzyme glycerol-3-phosphate dehydrogenase [NAD(+)] to synthesize sn-glycerol 3-phosphate. Second, the mitochondrial outer membrane enzyme glycerol-3-phosphate acyltransferase esterifies an acyl-group to the sn-1 position of sn-glycerol 3-phosphate to form 1-acyl-sn-glycerol 3-phosphate (lysophosphatidic acid or LPA). The next three steps are localized to the endoplasmic reticulum membrane. The enzyme 1-acyl-sn-glycerol-3-phosphate acyltransferase converts LPA into phosphatidic acid (1,2-diacyl-sn-glycerol 3-phosphate) by esterifying an acyl-group to the sn-2 position of the glycerol backbone. Next, magnesium-dependent phosphatidate phosphatase catalyzes the conversion of phosphatidic acid into diacylglycerol. Last, the enzyme diacylglycerol O-acyltransferase synthesizes triacylglycerol from diacylglycerol and a fatty acyl-CoA.

Proteins
Glycerol-3-phosphate dehydrogenase [NAD(+)] (Gpd1l, D3ZAP9); Glycerol-3-phosphate acyltransferase 2, mitochondrial (Gpat2, D3ZI76); 1-acylglycerol-3-phosphate O-acyltransferase 1; Lipin 2; Diacylglycerol O-acyltransferase 1 (Dgat1, Q9ERM3)

Metabolites
Adrenoyl-CoA; Coenzyme A; DG(20:1(11Z)/22:4(7Z,10Z,13Z,16Z)/0:0); Dihydroxyacetone phosphate; Glycerol 3-phosphate; Gondoyl-CoA; Hydrogen Ion; LPA(20:1(11Z)/0:0); NAD; NADH; PA(20:1(11Z)/22:4(7Z,10Z,13Z,16Z)); Phosphate; TG(20:1(11Z)/22:4(7Z,10Z,13Z,16Z)/24:0); Tetracosanoyl-CoA; Water

Reactions and transport
1. NADH + Dihydroxyacetone phosphate + Hydrogen Ion => NAD + Glycerol 3-phosphate; catalyst: Glycerol-3-phosphate dehydrogenase [NAD(+)], cytoplasmic (Gpd1l)
2. Gondoyl-CoA + Glycerol 3-phosphate => Coenzyme A + LPA(20:1(11Z)/0:0); catalyst: Glycerol-3-phosphate acyltransferase 2, mitochondrial (Gpat2)
3. Transport: LPA(20:1(11Z)/0:0) [Mitochondrial Outer Membrane] => LPA(20:1(11Z)/0:0) [Endoplasmic Reticulum Membrane]
4. LPA(20:1(11Z)/0:0) + Adrenoyl-CoA => Coenzyme A + PA(20:1(11Z)/22:4(7Z,10Z,13Z,16Z)); catalyst: 1-acylglycerol-3-phosphate O-acyltransferase 1
5. Water + PA(20:1(11Z)/22:4(7Z,10Z,13Z,16Z)) => Phosphate + DG(20:1(11Z)/22:4(7Z,10Z,13Z,16Z)/0:0); catalyst: Lipin 2
6. Tetracosanoyl-CoA + DG(20:1(11Z)/22:4(7Z,10Z,13Z,16Z)/0:0) => Coenzyme A + TG(20:1(11Z)/22:4(7Z,10Z,13Z,16Z)/24:0); catalyst: Diacylglycerol O-acyltransferase (Dgat1)

Linked pathways
Glycolysis via Dihydroxyacetone phosphate